A KEGG organism pathway
Organism: Formosa sp. Hel3_A1_48 (Prokaryotes > Bacteria > Bacteroidota > Formosa)
Genes are placed on KEGG's reference pathway by orthology. The organism may not use every step.

## Reaction sequence 1
1. L-Aspartate => 4-Phospho-L-aspartate. ATP + L-Aspartate <=> ADP + 4-Phospho-L-aspartate (R00480, EC 2.7.2.4). Catalysed by aspartate kinase: FORMA_08280; bifunctional aspartokinase / homoserine dehydrogenase 1: FORMA_18660.
2. 4-Phospho-L-aspartate => L-Aspartate 4-semialdehyde. L-Aspartate 4-semialdehyde + Orthophosphate + NADP+ <=> 4-Phospho-L-aspartate + NADPH + H+ (R02291, EC 1.2.1.11). Catalysed by aspartate-semialdehyde dehydrogenase: FORMA_11760.
3. L-Aspartate 4-semialdehyde <=> L-Homoserine. L-Homoserine + NAD+ <=> L-Aspartate 4-semialdehyde + NADH + H+ (R01773, EC 1.1.1.3). Catalysed by bifunctional aspartokinase / homoserine dehydrogenase 1: FORMA_18660. Alternatively: L-Homoserine + NADP+ <=> L-Aspartate 4-semialdehyde + NADPH + H+ (R01775, EC 1.1.1.3). Catalysed by bifunctional aspartokinase / homoserine dehydrogenase 1: FORMA_18660.
4. L-Homoserine => O-Phospho-L-homoserine. ATP + L-Homoserine <=> ADP + O-Phospho-L-homoserine (R01771, EC 2.7.1.39). Catalysed by homoserine kinase: FORMA_18650.
5. O-Phospho-L-homoserine => L-Threonine. O-Phospho-L-homoserine + H2O <=> L-Threonine + Orthophosphate (R01466, EC 4.2.3.1). Catalysed by threonine synthase: FORMA_18640.

## Reaction sequence 2
1. Glycine + Lipoylprotein <=> [Protein]-S8-aminomethyldihydrolipoyllysine + CO2 (R03425, EC 1.4.4.2). Catalysed by glycine cleavage system P protein (glycine dehydrogenase): FORMA_08140.
2. [Protein]-S8-aminomethyldihydrolipoyllysine + Tetrahydrofolate <=> Dihydrolipoylprotein + 5,10-Methylenetetrahydrofolate + Ammonia (R04125, EC 2.1.2.10). Catalysed by glycine cleavage system T protein (aminomethyltransferase): FORMA_18630.
3. Dihydrolipoylprotein => Lipoylprotein. Dihydrolipoylprotein + NAD+ <=> Lipoylprotein + NADH + H+ (R03815, EC 1.8.1.4). Catalysed by dihydrolipoyl dehydrogenase: FORMA_00540, FORMA_00830.
4. From the substrate of step 2: Glycine + Tetrahydrofolate => Ammonia + 5,10-Methylenetetrahydrofolate. Glycine + Tetrahydrofolate + NAD+ <=> 5,10-Methylenetetrahydrofolate + Ammonia + CO2 + NADH + H+ (R01221, EC 1.4.1.27). Catalysed by glycine cleavage system P protein (glycine dehydrogenase): FORMA_08140; dihydrolipoyl dehydrogenase: FORMA_00540, FORMA_00830; glycine cleavage system T protein (aminomethyltransferase): FORMA_18630; glycine cleavage system H protein: FORMA_13880.

## Reaction sequence 3 (genes listed for only part of it)
1. 3-Phospho-D-glycerate <=> 3-Phosphonooxypyruvate. 3-Phospho-D-glycerate + NAD+ <=> 3-Phosphonooxypyruvate + NADH + H+ (R01513, EC 1.1.1.95). Catalysed by D-3-phosphoglycerate dehydrogenase / 2-oxoglutarate reductase: FORMA_08300, FORMA_00270.
2. 3-Phosphonooxypyruvate <=> O-Phospho-L-serine. O-Phospho-L-serine + 2-Oxoglutarate <=> 3-Phosphonooxypyruvate + L-Glutamate (R04173, EC 2.6.1.52). Catalysed by phosphoserine aminotransferase: FORMA_00260.
3. O-Phospho-L-serine => L-Serine. Reaction R00582. No gene is listed for this step.

## Further reactions
  Glycine <=> L-Serine. 5,10-Methylenetetrahydrofolate + Glycine + H2O <=> Tetrahydrofolate + L-Serine (R00945, EC 2.1.2.1). Catalysed by glycine hydroxymethyltransferase: FORMA_18680.
  L-Serine => Pyruvate. L-Serine <=> Pyruvate + Ammonia (R00220, EC 4.3.1.19). Catalysed by threonine dehydratase: FORMA_18940.
  L-Serine + L-Homocysteine => L-Cystathionine. L-Serine + L-Homocysteine <=> L-Cystathionine + H2O (R01290, EC 4.2.1.22). Catalysed by cystathionine beta-synthase: FORMA_03540, FORMA_16570.
  L-Threonine <=> Glycine. L-Threonine <=> Glycine + Acetaldehyde (R00751, EC 4.1.2.48). Catalysed by threonine aldolase: FORMA_16550.
  Glycine <=> L-2-Amino-3-oxobutanoic acid. Acetyl-CoA + Glycine <=> CoA + L-2-Amino-3-oxobutanoic acid (R00371, EC 2.3.1.29). Catalysed by glycine C-acetyltransferase: FORMA_16580, FORMA_11400.
  Glycine <=> L-Allothreonine. L-Allothreonine <=> Glycine + Acetaldehyde (R06171, EC 4.1.2.48). Catalysed by threonine aldolase: FORMA_16550.
  L-Threonine => 2-Oxobutanoate. L-Threonine <=> 2-Oxobutanoate + Ammonia (R00996, EC 4.3.1.19). Catalysed by threonine dehydratase: FORMA_18940.
  L-Serine => L-Cysteine. L-Serine + Hydrogen sulfide <=> L-Cysteine + H2O (R00891, EC 4.2.1.22). Catalysed by cystathionine beta-synthase: FORMA_03540, FORMA_16570.
  L-Serine => Phosphatidylserine. CDP-diacylglycerol + L-Serine <=> CMP + Phosphatidylserine (R01800, EC 2.7.8.8). Catalysed by CDP-diacylglycerol---serine O-phosphatidyltransferase: FORMA_01480.
  L-Serine => L-Tryptophan. L-Serine + Indoleglycerol phosphate <=> L-Tryptophan + D-Glyceraldehyde 3-phosphate + H2O (R02722, EC 4.2.1.20). Catalysed by tryptophan synthase alpha chain: FORMA_06280; tryptophan synthase beta chain: FORMA_06270.
  2-Phospho-D-glycerate <=> 3-Phospho-D-glycerate (R01518, EC 5.4.2.12). Catalysed by 2,3-bisphosphoglycerate-independent phosphoglycerate mutase: FORMA_06780.

This pathway is Glycine, serine and threonine metabolism - Formosa sp. Hel3_A1_48.
KEGG pathway foh00260
Class: Metabolism > Amino acid metabolism

Serine is derived from 3-phospho-D-glycerate, an intermediate of glycolysis, and glycine is derived from serine. Threonine is an essential amino acid, which animals cannot synthesize. In bacteria and plants, threonine is derived from aspartate.

## Modules complete in this genome
  Threonine biosynthesis, aspartate => homoserine => threonine (M00018)
  Glycine cleavage system (M00621)
